A KEGG organism pathway
Organism: Elizabethkingia anophelis JM-87 (Prokaryotes > Bacteria > Bacteroidota > Elizabethkingia)
The steps and any description are KEGG's general ones. This genome's genes are matched to them by orthology.

Reaction sequence 1 (genes listed for only part of it)
1) Propanoyl-CoA => (S)-Methylmalonyl-CoA. Reaction R01859. No gene is listed for this step.
2) (S)-Methylmalonyl-CoA <=> (R)-Methylmalonyl-CoA. (R)-Methylmalonyl-CoA <=> (S)-Methylmalonyl-CoA (R02765, EC 5.1.99.1). Catalysed by methylmalonyl-CoA/ethylmalonyl-CoA epimerase: BBD30_11505.
3) (R)-Methylmalonyl-CoA <=> Succinyl-CoA (R00833, EC 5.4.99.2). Catalysed by methylmalonyl-CoA mutase: BBD30_07440, BBD30_15635.

Further reactions
* L-Leucine <=> 4-Methyl-2-oxopentanoate. L-Leucine + 2-Oxoglutarate <=> 4-Methyl-2-oxopentanoate + L-Glutamate (R01090, EC 2.6.1.42). Catalysed by branched-chain amino acid aminotransferase: BBD30_16690.
* 4-Methyl-2-oxopentanoate + Thiamin diphosphate => 3-Methyl-1-hydroxybutyl-ThPP. 4-Methyl-2-oxopentanoate + Thiamin diphosphate <=> 3-Methyl-1-hydroxybutyl-ThPP + CO2 (R07601, EC 1.2.4.4). Catalysed by 2-oxoisovalerate dehydrogenase E1 component: BBD30_13240.
* 3-Methyl-1-hydroxybutyl-ThPP + Enzyme N6-(lipoyl)lysine <=> [Dihydrolipoyllysine-residue (2-methylpropanoyl)transferase] S-(3-methylbutanoyl)dihydrolipoyllysine + Thiamin diphosphate (R07602, EC 1.2.4.4). Catalysed by 2-oxoisovalerate dehydrogenase E1 component: BBD30_13240.
* Enzyme N6-(dihydrolipoyl)lysine => Enzyme N6-(lipoyl)lysine. Enzyme N6-(dihydrolipoyl)lysine + NAD+ <=> Enzyme N6-(lipoyl)lysine + NADH + H+ (R07618, EC 1.8.1.4). Catalysed by dihydrolipoyl dehydrogenase: BBD30_02785, BBD30_14110, BBD30_14770.
* 3-Methylcrotonyl-CoA => 3-Methylglutaconyl-CoA. ATP + 3-Methylcrotonyl-CoA + HCO3- <=> ADP + Orthophosphate + 3-Methylglutaconyl-CoA (R04138, EC 6.4.1.4). Catalysed by 3-methylcrotonyl-CoA carboxylase beta subunit: BBD30_04940.
* (S)-3-Hydroxy-3-methylglutaryl-CoA => Acetoacetate. (S)-3-Hydroxy-3-methylglutaryl-CoA <=> Acetyl-CoA + Acetoacetate (R01360, EC 4.1.3.4). Catalysed by hydroxymethylglutaryl-CoA lyase: BBD30_06000.
* 3-Methyl-2-oxobutanoic acid + Thiamin diphosphate => 2-Methyl-1-hydroxypropyl-ThPP. 3-Methyl-2-oxobutanoic acid + Thiamin diphosphate <=> 2-Methyl-1-hydroxypropyl-ThPP + CO2 (R07599, EC 1.2.4.4). Catalysed by 2-oxoisovalerate dehydrogenase E1 component: BBD30_13240.
* 2-Methyl-1-hydroxypropyl-ThPP + Enzyme N6-(lipoyl)lysine <=> [Dihydrolipoyllysine-residue (2-methylpropanoyl)transferase] S-(2-methylpropanoyl)dihydrolipoyllysine + Thiamin diphosphate (R07600, EC 1.2.4.4). Catalysed by 2-oxoisovalerate dehydrogenase E1 component: BBD30_13240.
* (S)-3-Methyl-2-oxopentanoic acid + Thiamin diphosphate => 2-Methyl-1-hydroxybutyl-ThPP. (S)-3-Methyl-2-oxopentanoic acid + Thiamin diphosphate <=> 2-Methyl-1-hydroxybutyl-ThPP + CO2 (R07603, EC 1.2.4.4). Catalysed by 2-oxoisovalerate dehydrogenase E1 component: BBD30_13240.
* Enzyme N6-(lipoyl)lysine + 2-Methyl-1-hydroxybutyl-ThPP => [Dihydrolipoyllysine-residue (2-methylpropanoyl)transferase] S-(2-methylbutanoyl)dihydrolipoyllysine + Thiamin diphosphate. 2-Methyl-1-hydroxybutyl-ThPP + Enzyme N6-(lipoyl)lysine <=> [Dihydrolipoyllysine-residue (2-methylpropanoyl)transferase] S-(2-methylbutanoyl)dihydrolipoyllysine + Thiamin diphosphate (R07604, EC 1.2.4.4). Catalysed by 2-oxoisovalerate dehydrogenase E1 component: BBD30_13240.
* 2-Methylacetoacetyl-CoA => Propanoyl-CoA + Acetyl-CoA. Propanoyl-CoA + Acetyl-CoA <=> CoA + 2-Methylacetoacetyl-CoA (R00927, EC 2.3.1.16). Catalysed by acetyl-CoA acyltransferase: BBD30_15745.
* Acetyl-CoA <=> Acetoacetyl-CoA. 2 Acetyl-CoA <=> CoA + Acetoacetyl-CoA (R00238, EC 2.3.1.16, 2.3.1.9). Catalysed by acetyl-CoA C-acetyltransferase: BBD30_02780, BBD30_02790, BBD30_15535; acetyl-CoA acyltransferase: BBD30_15745.
* Acetyl-CoA + Acetoacetyl-CoA => (S)-3-Hydroxy-3-methylglutaryl-CoA. (S)-3-Hydroxy-3-methylglutaryl-CoA + CoA <=> Acetyl-CoA + H2O + Acetoacetyl-CoA (R01978, EC 2.3.3.10). Catalysed by hydroxymethylglutaryl-CoA synthase: BBD30_10930.
* Acetoacetate <=> Acetoacetyl-CoA. Succinyl-CoA + Acetoacetate <=> Succinate + Acetoacetyl-CoA (R00410, EC 2.8.3.5). Catalysed by 3-oxoacid CoA-transferase subunit A: BBD30_16720; 3-oxoacid CoA-transferase subunit B: BBD30_16730.
* L-Valine <=> 3-Methyl-2-oxobutanoic acid. L-Valine + 2-Oxoglutarate <=> 3-Methyl-2-oxobutanoic acid + L-Glutamate (R01214, EC 2.6.1.42). Catalysed by branched-chain amino acid aminotransferase: BBD30_16690.
* L-Isoleucine <=> (S)-3-Methyl-2-oxopentanoic acid. L-Isoleucine + 2-Oxoglutarate <=> (S)-3-Methyl-2-oxopentanoic acid + L-Glutamate (R02199, EC 2.6.1.42). Catalysed by branched-chain amino acid aminotransferase: BBD30_16690.

Other genes on the map
* BBD30_02930: 3-hydroxybutyryl-CoA dehydrogenase [K00074; EC 1.1.1.157]

The pathway described above: Valine, leucine and isoleucine degradation - Elizabethkingia anophelis JM-87
KEGG pathway een00280
Class: Metabolism > Amino acid metabolism
